One subsystem of AGORA2 Bifidobacterium animalis lactis BB 12, a genome-scale metabolic model of Bifidobacterium animalis lactis BB 12, version 2.01: 42 reactions and 23 genes.

- AMP + ATP ⇌ 2 ADP in the cytosol. Adenylate Kinase (EC 2.7.4.3), encoded by 552531.3.895_17.peg. Rhea 12976; KEGG R00127; MetaNetX MNXR95450.
- AMP + dTTP ⇌ ADP + dTDP in the cytosol. adenylate kinase (dTTP), encoded by 552531.3.895_17.peg.
- AMP + triphosphate(5-) ⇌ ADP + Diphosphate in the cytosol. adenylate kinase (Inorganic triphosphate) (EC 2.7.4.3), encoded by 552531.5.peg.910. MetaNetX MNXR480.
- AMP + GTP ⇌ ADP + GDP in the cytosol. Adentylate Kinase (GTP) (EC 2.7.4.10, 2.7.4.4), encoded by 552531.3.895_17.peg. MetaNetX MNXR95452.
- ATP → 3,5-cyclic AMP(1-) + Diphosphate in the cytosol. Adenylate Cyclase (EC 4.6.1.1), encoded by 552531.5.peg.582. Rhea 15392; KEGG R00089; MetaNetX MNXR95444.
- ADPribose + H2O → AMP + 2 H+ + alpha-D-Ribose 5-phosphate in the cytosol. ADPribose Diphosphatase (EC 3.6.1.13), encoded by 552531.5.peg.1478 or 552531.5.peg.1483. MetaNetX MNXR95480.
- L-aspartate + GTP + IMP → N6-(1,2-Dicarboxyethyl)-AMP + GDP + 2 H+ + phosphate in the cytosol. Adenylosuccinate Synthase (EC 6.3.4.4), encoded by 552531.3.614.peg. Rhea 15756; KEGG R01135; MetaNetX MNXR95495.
- H2O + adenosine 3,5-bismonophosphate(4-) → AMP + phosphate in the cytosol. 3, 5-Bisphosphate Nucleotidase (EC 3.1.3.7, 3.1.3.97), no gene assigned. Rhea 10043; KEGG R00188; MetaNetX MNXR96321.
- ATP + Ammonium + UTP → ADP + CTP + 2 H+ + phosphate in the cytosol. CTP Synthase (NH3) (EC 6.3.4.2), encoded by 552531.5.peg.1420. Rhea 16600; KEGG R00571; MetaNetX MNXR96944.
- AMP + CTP ⇌ ADP + CDP in the cytosol. adenylate kinase (CTP), encoded by 552531.3.895_17.peg.
- CDP + Reduced thioredoxin → dCDP + H2O + Oxidized thioredoxin in the cytosol. Ribonucleoside-Diphosphate Reductase (CDP) (EC 1.17.4.1), encoded by 552531.5.peg.834 and 552531.5.peg.835 and 552531.5.peg.833. KEGG R02024; MetaNetX MNXR104064.
- AMP + dCTP ⇌ ADP + dCDP in the cytosol. adenylate kinase (dCTP), encoded by 552531.3.895_17.peg.
- CTP + Reduced thioredoxin → dCTP + H2O + Oxidized thioredoxin in the cytosol. ribonucleoside-triphosphate reductase (CTP) (EC 1.17.4.2), encoded by 552531.5.peg.189. KEGG R02022; MetaNetX MNXR104076.
- ATP + dGMP ⇌ ADP + dGDP in the cytosol. Deoxyguanylate Kinase (dGMP:ATP) (EC 2.7.4.12, 2.7.4.13, 2.7.4.8), encoded by 552531.5.peg.1137. Rhea 12700; KEGG R02090; MetaNetX MNXR97320.
- AMP + dGTP ⇌ ADP + dGDP in the cytosol. adenylate kinase (dGTP), encoded by 552531.3.895_17.peg.
- H2O + IMP + NAD+ → H+ + NADH + Xanthosine 5-phosphate in the cytosol. IMP Dehydrogenase (EC 1.1.1.205), encoded by 552531.3.1444_19.peg. Rhea 11711; KEGG R01130; MetaNetX MNXR100830.
- ATP + L-glutamine + H2O + Xanthosine 5-phosphate → AMP + L-glutamate + GMP + 2 H+ + Diphosphate in the cytosol. GMP Synthase (EC 6.3.5.2), encoded by 552531.3.1020_17.peg or 552531.3.1258_17.peg. Rhea 11683; KEGG R01231; MetaNetX MNXR100384.
- ATP + GMP ⇌ ADP + GDP in the cytosol. Guanylate Kinase (GMP:ATP) (EC 2.7.4.8), encoded by 552531.5.peg.1137. Rhea 20783; KEGG R00332; MetaNetX MNXR100144.
- dATP + GMP ⇌ dADP + GDP in the cytosol. guanylate kinase (GMPdATP) (EC 2.7.4.8), encoded by 552531.5.peg.1137. MetaNetX MNXR69139.
- AMP + dATP ⇌ ADP + dADP in the cytosol. adenylate kinase (dATP), encoded by 552531.3.895_17.peg.
- ATP + dAMP(2-) ⇌ ADP + dADP in the cytosol. ATP:AMP Phosphotransferase Ec:2.7.4.11, encoded by 552531.5.peg.910. MetaNetX MNXR68634.
- GMP + H2O → Guanosine + phosphate in the cytosol. 5-Nucleotidase (GMP) (EC 3.1.3.5), encoded by 552531.5.peg.971. Rhea 27717; KEGG R01227; MetaNetX MNXR100381.
- Guanosine + H2O → Guanine + D-ribose in the cytosol. Guanosine ribohydrolase (EC 3.2.2.1), encoded by 552531.5.peg.310 or 552531.5.peg.368 or 552531.5.peg.120. MetaNetX MNXR69180.
- H2O + Xanthosine 5-phosphate → phosphate + xanthosine in the cytosol. 5-Nucleotidase (XMP) (EC 3.1.3.5), encoded by 552531.5.peg.971. Rhea 28533; KEGG R02719; MetaNetX MNXR102029.
- H2O + xanthosine → D-ribose + Xanthine in the cytosol. Xanthosine hydrolase (EC 3.2.2.8), encoded by 552531.5.peg.310 or 552531.5.peg.368 or 552531.5.peg.120. MetaNetX MNXR70077.
- H2O + Inosine → Hypoxanthine + D-ribose in the cytosol. Inosine hydrolase (EC 3.2.2.8), encoded by 552531.5.peg.310 or 552531.5.peg.368 or 552531.5.peg.120. MetaNetX MNXR69281.
- dAMP(2-) + H2O → 2-deoxyadenosine + phosphate in the cytosol. 5-Nucleotidase (dAMP) (EC 3.1.3.5, 3.1.3.89), encoded by 552531.5.peg.971. Rhea 29374; KEGG R02088; MetaNetX MNXR102036.
- 2-deoxyadenosine + H2O + H+ → Deoxyinosine + Ammonium in the cytosol. Deoxyadenosine Deaminase (EC 3.5.4.4), encoded by 552531.5.peg.1460. Rhea 28193; KEGG R02556; MetaNetX MNXR97076.
- AMP + H2O → Adenosine + phosphate in the cytosol. 5-Nucleotidase (AMP) (EC 3.1.3.5), encoded by 552531.5.peg.971. Rhea 29378; KEGG R00183; MetaNetX MNXR102037.
- dGMP + H2O → Deoxyguanosine + phosphate in the cytosol. 5-Nucleotidase (dGMP) (EC 3.1.3.5, 3.1.3.89), encoded by 552531.5.peg.971. Rhea 29382; KEGG R01968; MetaNetX MNXR102038.
- ADP + Reduced thioredoxin → dADP + H2O + Oxidized thioredoxin in the cytosol. Ribonucleoside-Diphosphate Reductase (ADP) (EC 1.17.4.1), encoded by 552531.5.peg.834 and 552531.5.peg.835 and 552531.5.peg.833. KEGG R02017; MetaNetX MNXR104060.
- GDP + Reduced thioredoxin → dGDP + H2O + Oxidized thioredoxin in the cytosol. Ribonucleoside-Diphosphate Reductase (GDP) (EC 1.17.4.1), encoded by 552531.5.peg.834 and 552531.5.peg.835 and 552531.5.peg.833. KEGG R02019; MetaNetX MNXR104062.
- Reduced thioredoxin + UDP → dUDP + H2O + Oxidized thioredoxin in the cytosol. Ribonucleoside-Diphosphate Reductase (UDP) (EC 1.17.4.1), encoded by 552531.5.peg.834 and 552531.5.peg.835 and 552531.5.peg.833. KEGG R02018; MetaNetX MNXR104066.
- AMP + dUTP ⇌ ADP + dUDP in the cytosol. adenylate kinase (dUTP), encoded by 552531.3.895_17.peg.
- ATP + dUMP ⇌ ADP + dUDP in the cytosol. ATP:dUMP Phosphotransferase (EC 3.2.1.18), encoded by 552531.5.peg.1279. MetaNetX MNXR70065.
- ATP + Reduced thioredoxin → dATP + H2O + Oxidized thioredoxin in the cytosol. ribonucleoside-triphosphate reductase (ATP) (EC 1.17.4.2), encoded by 552531.5.peg.189. KEGG R02014; MetaNetX MNXR104070.
- GTP + Reduced thioredoxin → dGTP + H2O + Oxidized thioredoxin in the cytosol. ribonucleoside-triphosphate reductase (GTP) (EC 1.17.4.2), encoded by 552531.5.peg.189. KEGG R02020; MetaNetX MNXR104073.
- Reduced thioredoxin + UTP → dUTP + H2O + Oxidized thioredoxin in the cytosol. ribonucleoside-triphosphate reductase (UTP) (EC 1.17.4.2), encoded by 552531.5.peg.189. KEGG R02023; MetaNetX MNXR104079.
- dUMP + 5,10-Methylenetetrahydrofolate → 7,8-Dihydrofolate + dTMP in the cytosol. Thymidylate Synthase (EC 2.1.1.45), encoded by 552531.3.951_20.peg. KEGG R02101; MetaNetX MNXR104889.
- ATP + dTMP → ADP + dTDP in the cytosol. DTMP Kinase (EC 2.7.4.12, 2.7.4.13, 2.7.4.9), encoded by 552531.5.peg.723. Rhea 13520; KEGG R02094; MetaNetX MNXR97804.
- ATP + UMP ⇌ ADP + UDP in the cytosol. UMP Kinase (EC 2.7.4.14, 2.7.4.22, 2.7.4.4), encoded by 552531.5.peg.1279. KEGG R00158; MetaNetX MNXR105118.
- AMP + UTP ⇌ ADP + UDP in the cytosol. Uridine triphosphate:AMP phosphotransferase (EC 2.7.4.10), encoded by 552531.3.895_17.peg. MetaNetX MNXR73615.

Subsystem: Nucleotide interconversion